One subsystem of 638849.22 (emmamglass/ProbioticsAndWomensHealth), a genome-scale metabolic model of Pyramidobacter piscolens: 17 reactions and 30 genes.
The model file names no subsystems; reactions are grouped by the subsystem or pathway that their identifiers have in BiGG, VMH, KEGG or MetaCyc, so a group may be only a fragment of its pathway.
Gene identifiers with a prefix, such as cace:CACET_c08990, appear to be sequence matches in KEGG and can belong to other species.

- 2-Oxosuccinamate + H2O ⇌ Oxaloacetate + NH3 in the cytosol. 2-Oxosuccinamate amidohydrolase (EC 3.5.1.-, 3.5.1.3), encoded by cace:CACET_c08990.
- L-Aspartate + 2-Oxoglutarate ⇌ L-Glutamate + Oxaloacetate in the cytosol. 2-oxoglutarate-glutamate aminotransferase (EC 2.6.1.1), encoded by tba:TERMP_01282 or aco:Amico_1183 or pfac:PFJ30894_01276 or dte:Dester_1115 or tar:TALC_00175 or cls:CXIVA_19770 or rsq:Rsph17025_0412 or thef:E1B22_05355.
- NADP + 2 L-Glutamate ⇌ NADPH + 2-Oxoglutarate + L-Glutamine + H+ in the cytosol. GOGAT (EC 1.4.1.13), encoded by dms:E8L03_11935 or aco:Amico_1369 or dtn:DTL3_1652.
- H2O + NADP + L-Glutamate ⇌ NH3 + NADPH + 2-Oxoglutarate + H+ in the cytosol. Glutamate Dehydrogenase 2 (EC 1.4.1.3, 1.4.1.4), encoded by dms:E8L03_11935 or aco:Amico_1369 or dtn:DTL3_1652.
- 2-Oxoglutaramate + H2O ⇌ NH3 + 2-Oxoglutarate in the cytosol. 2-Oxoglutaramate amidohydrolase (EC 3.5.1.-, 3.5.1.111, 3.5.1.3), encoded by cace:CACET_c08990.
- H2O + NAD + L-Glutamate ⇌ NADH + NH3 + 2-Oxoglutarate + H+ in the cytosol. L-Glutamate:NAD+ oxidoreductase (deaminating) (EC 1.4.1.2, 1.4.1.3, 1.4.1.4), encoded by aco:Amico_0374.
- 2-Oxoglutarate + L-Alanine ⇌ Pyruvate + L-Glutamate in the cytosol. ALT (EC 2.6.1.2), encoded by lhk:LHK_02491.
- H2O + NAD + L-Alanine ⇌ NADH + NH3 + Pyruvate + H+ in the cytosol. L-Alanine:NAD+ oxidoreductase (deaminating) (EC 1.4.1.1), encoded by thv:ADU37_CDS13570 or avc:NCTC10951_01568 or amo:Anamo_1620.
- ATP + NH3 + L-Glutamate → ADP + Phosphate + L-Glutamine + H+ in the cytosol. Glutamate-Ammonia Ligase (EC 6.3.1.2), encoded by cpor:BED41_00805 or aco:Amico_1415.
- H2O + L-Glutamine → NH3 + L-Glutamate in the cytosol. GLUN (EC 3.5.1.2, 3.5.1.38, 6.3.5.4), encoded by cpro:CPRO_00290 or cpro:CPRO_00280 or haxi:HAALTHF_04080n.
- L-Glutamine + D-fructose-6-phosphate ⇌ L-Glutamate + D-Glucosamine phosphate in the cytosol. Glucosamine--Fructose-6-Phosphate Aminotransferase (Isomerizing) (EC 2.6.1.16), encoded by aco:Amico_0741.
- 1-Pyrroline-5-carboxylate + 2 H2O + NAD ⇌ NADH + L-Glutamate + H+ in the cytosol. (S)-1-Pyrroline-5-Carboxylate:Nad+ Oxidoreductase (EC 1.5.1.12), no gene assigned.
- H2O + ATP + L-Aspartate + L-Glutamine → PPi + AMP + L-Glutamate + 2 H+ + L-Asparagine in the cytosol. AS (EC 6.3.5.4), encoded by mear:Mpt1_c03330.
- L-Asparagine + H2O → NH3 + L-Aspartate in the cytosol. ASNN (EC 3.5.1.1, 3.5.1.38), encoded by aco:Amico_0548 or tai:Taci_1081.
- ATP + L-Aspartate + Citrulline → PPi + AMP + 2 H+ + L-Argininosuccinate in the cytosol. ARGSS (EC 6.3.4.5), encoded by obj:EIO64_11995.
- L-Argininosuccinate ⇌ L-Arginine + Fumarate in the cytosol. 2-(Nomega-L-arginino)succinate arginine-lyase (fumarate-forming) (EC 4.3.2.1), encoded by spos:DV702_07590 or cbol:CGC65_22565.
- L-Aspartate ⇌ D-Aspartate in the cytosol. Aspartate Racemase (EC 5.1.1.13), encoded by aco:Amico_1686.

Subsystem: Alanine, aspartate and glutamate metabolism